NAD metabolism in Escherichia coli LT 68
Subsystem of AGORA2 Escherichia coli LT 68, a genome-scale metabolic model of Escherichia coli LT 68, version 2.01. It holds 18 reactions and 17 genes.

reaction | equation | compartment | EC | gene rule | PMID
ASPO1: L-aspartate oxidase | L-aspartate + H2O + O2 → Hydrogen peroxide + Ammonium + Oxaloacetate | cytosol | 1.4.3.16 | ECLT68_2522 | -
ASPO5: L-aspartate oxidase | L-aspartate + Fumarate → H+ + Iminoaspartate + Succinate | cytosol | 1.4.3.16 | - | -
QULNS: quinolinate synthase | Dihydroxyacetone phosphate + Iminoaspartate → 2 H2O + phosphate + quinolinate(2-) | cytosol | 4.1.99.- | 670890.3.4763.peg | -
NNDPR: Nicotinate-Nucleotide Diphosphorylase (Carboxylating) | 2 H+ + 5-Phospho-alpha-D-ribose 1-diphosphate + quinolinate(2-) → CO2 + Nicotinate D-ribonucleotide + Diphosphate | cytosol | 2.4.2.19 | 670890.3.4053.peg | -
NNATr: Nicotinate-Nucleotide Adenylyltransferase | ATP + H+ + Nicotinate D-ribonucleotide → Deamino-NAD+ + Diphosphate | cytosol | 2.7.7.1, 2.7.7.18 | 670890.3.4666.peg | -
NADS1: NAD synthase (nh3) | ATP + Deamino-NAD+ + Ammonium → AMP + H+ + NAD+ + Diphosphate | cytosol | 6.3.1.5, 6.3.5.1 | 670890.3.278.peg | -
NNDMBRT: Nicotinate-nucleotide dimethylbenzimidazole phosphoribosyltransferase | 5,6-Dimethylbenzimidazole + Nicotinate D-ribonucleotide → N1-(5-Phospho-alpha-D-ribosyl)-5,6-dimethylbenzimidazole + H+ + Nicotinate | cytosol | 2.4.2.21 | ECLT68_2747 | -
NAPRT: NAPRTase | H+ + Nicotinate + 5-Phospho-alpha-D-ribose 1-diphosphate → Nicotinate D-ribonucleotide + Diphosphate | cytosol | 2.4.2.11 | ECLT68_0523 | -
NT5C: Nicotinate D-Ribonucleotide Phosphohydrolase | H2O + Nicotinate D-ribonucleotide → Nicotinate D-ribonucleoside + phosphate | cytosol | 3.1.3.-, 3.1.3.5 | ECLT68_4679 or ECLT68_4680 | -
NP1_r: nucleotide phosphatase | H+ + Nicotinate + alpha-D-Ribose 1-phosphate ⇌ Nicotinate D-ribonucleoside + phosphate | cytosol | 2.4.2.1 | ECLT68_4040 | -
ASPO6: L-aspartate oxidase | L-aspartate + O2 → Hydrogen peroxide + H+ + Iminoaspartate | cytosol | 1.4.3.16 | 670890.3.2405.peg | -
NADK: NAD Kinase | ATP + NAD+ → ADP + H+ + NADP+ | cytosol | 2.7.1.23 | ECLT68_2474 | -
NADK2: NAD kinase (dTTP) | dTTP + NAD+ → dTDP + H+ + NADP+ | cytosol | 2.7.1.23 | ECLT68_2474 | -
NMNAT: nicotinamide-nucleotide adenylyltransferase | ATP + H+ + NMN → NAD+ + Diphosphate | cytosol | 2.7.7.1, 2.7.7.18 | ECLT68_4048 | -
NMNPH: NMN phosphatase | ADP + H+ + NMN → ATP + N-Ribosylnicotinamide | cytosol | 3.1.3.2 | ECLT68_4048 | -
PNP: Purine-Nucleoside Phosphorylase | phosphate + N-Ribosylnicotinamide ⇌ H+ + Nicotinamide + alpha-D-Ribose 1-phosphate | cytosol | 2.4.2.-, 2.4.2.1 | ECLT68_4040 | -
NNAM: nicotinamidase | H2O + Nicotinamide → Nicotinate + Ammonium | cytosol | 3.5.1.19 | ECLT68_0255 | -
THD1: NAD(P) transhydrogenase (B-specific) | NAD+ + NADPH ⇌ NADH + NADP+ | cytosol | 1.6.1.1 | ECLT68_0992 or ECLT68_5542 or ECLT68_5541 | -

Genes: ECLT68_2522, 670890.3.2405.peg, ECLT68_2474, 670890.3.278.peg, ECLT68_0523, ECLT68_4048, ECLT68_0255, 670890.3.4666.peg, ECLT68_2747, 670890.3.4053.peg, ECLT68_4040, ECLT68_4679, ECLT68_4680, 670890.3.4763.peg, ECLT68_0992, ECLT68_5542, ECLT68_5541